Cardiolipin Biosynthesis CL(i-14:0/16:0/20:0/i-24:0) (PW321343)

Organism: Mus musculus
Category: Metabolic
Propagated by homology from PW237481

Description
Cardiolipin (CL) is an important component of the inner mitochondrial membrane where it constitutes about 20% of the total lipid composition. It is essential for the optimal function of numerous enzymes that are involved in mitochondrial energy metabolism (Wikipedia). Cardiolipin biosynthesis occurs mainly in the mitochondria, but there also exists an alternative synthesis route for CDP-diacylglycerol that takes place in the endoplasmic reticulum. This second route may supplement this pathway. All membrane-localized enzymes are coloured dark green in the image. First, dihydroxyacetone phosphate (or glycerone phosphate) from glycolysis is used by the cytosolic enzyme glycerol-3-phosphate dehydrogenase [NAD(+)] to synthesize sn-glycerol 3-phosphate. Second, the mitochondrial outer membrane enzyme glycerol-3-phosphate acyltransferase esterifies an acyl-group to the sn-1 position of sn-glycerol 3-phosphate to form 1-acyl-sn-glycerol 3-phosphate (lysophosphatidic acid or LPA). Third, the enzyme 1-acyl-sn-glycerol-3-phosphate acyltransferase converts LPA into phosphatidic acid (PA or 1,2-diacyl-sn-glycerol 3-phosphate) by esterifying an acyl-group to the sn-2 position of the glycerol backbone. PA is then transferred to the inner mitochondrial membrane to continue cardiolipin synthesis. Fourth, magnesium-dependent phosphatidate cytidylyltransferase catalyzes the conversion of PA into CDP-diacylglycerol. Fifth, CDP-diacylglycerol--glycerol-3-phosphate 3-phosphatidyltransferase synthesizes phosphatidylglycerophosphate (PGP). Sixth, phosphatidylglycerophosphatase and protein-tyrosine phosphatase dephosphorylates PGP to form phosphatidylglycerol (PG). Last, cardiolipin synthase catalyzes the synthesis of cardiolipin by transferring a phosphatidyl group from a second CDP-diacylglycerol to PG. It requires a divalent metal cation cofactor.

Reactions among these elements
1. Dihydroxyacetone phosphate + NADH => Glycerol 3-phosphate + NAD; enzyme: Glycerol-3-phosphate dehydrogenase [NAD(+)], cytoplasmic (Gpd1)
2. Isotetradecanoyl-CoA + Glycerol 3-phosphate => Coenzyme A + LysoPA(i-14:0/0:0); enzyme: Glycerol-3-phosphate acyltransferase

Proteins
Glycerol-3-phosphate dehydrogenase [NAD(+)], cytoplasmic (Gpd1, P13707); Glycerol-3-phosphate dehydrogenase [NAD(+)], cytoplasmic (Gpd1, Q5DTS5); 1-Acyl-sn-glycerol-3-phosphate acyltransferase epsilon (Agpat5, Q9D1E8); 1-acyl-sn-glycerol-3-phosphate acyltransferase epsilon (Agpat5, Q8CGN6); Phosphatidate cytidylyltransferase 2 (Cds2, Q99L43); Phosphatidate cytidylyltransferase 2 (Cds2, Q6NSU1); CDP-diacylglycerol--glycerol-3-phosphate 3-phosphatidyltransferase, mitochondrial (Pgs1, Q8BHF7); CDP-diacylglycerol--glycerol-3-phosphate 3-phosphatidyltransferase, mitochondrial (Pgs1, Q8R4R7); Phosphatidylglycerophosphatase and protein-tyrosine phosphatase 1 (Ptpmt1, Q66GT5); Phosphatidylglycerophosphatase and protein-tyrosine phosphatase 1 (Ptpmt1, Q9D622); Glycerol-3-phosphate acyltransferase; Cardiolipin synthase

Genes in the diagram
Gpam, Crls1

Metabolites
Coenzyme A; Cytidine monophosphate; Cytidine triphosphate; Dihydroxyacetone phosphate; Glycerol 3-phosphate; Hydrogen Ion; Isotetradecanoyl-CoA; LysoPA(i-14:0/0:0); NAD; NADH; PG(16:0/16:0); Phosphate; Pyrophosphate; Water